SRR9220662.asm1 (Gibbons-Lab/2021_microbiome_course_data): Respiratory chain
Organism: an organism or community that the file does not name
3 reactions and 11 genes.
The model file names no subsystems; reactions are grouped by the subsystem or pathway that their identifiers have in BiGG, VMH, KEGG or MetaCyc, so a group may be only a fragment of its pathway.

1. HYDA1
   Hydrogen [extracellular space] + 2 H+ [cytosol] + Menaquinone 6 [cytosol] -> 2 H+ [extracellular space] + Menaquinol 6 [cytosol]
   Genes: k141_187_93 and k141_187_95 and k141_187_96

2. NADPHQR
   H+ + Menaquinone 6 + NADPH -> Menaquinol 6 + NADP+  (cytosol)
   Genes: k141_178_21

3. NDH 1
   3 H+ [cytosol] + Menaquinone 6 [cytosol] + NADPH [cytosol] -> 2 H+ [extracellular space] + Menaquinol 6 [cytosol] + NADP+ [cytosol]
   Genes: k141_171_132 and k141_171_133 and k141_171_134 and k141_171_138 and k141_171_142 and k141_171_143 and k141_171_144